created_PA14_for_model_polisher (Linelili/Creation_Pipeline): Transport (part 2 of 2)
Organism: Pseudomonas aeruginosa UCBPP-PA14
238 reactions and 284 genes.

- H2O [cytosol] + ATP [cytosol] + hexanesulfonate [extracellular space] → ADP [cytosol] + Phosphate [cytosol] + H+ [cytosol] + hexanesulfonate [cytosol]. hexanesulfonate transport via ABC system, encoded by (PA14_02330 and PA14_02340) or (PA14_34770 and PA14_34780 and PA14_34790) or (PA14_19520 and PA14_19510 and PA14_19500) or (PA14_19570 and PA14_19580). *ASB 12/08/14 - changed GPR parentheses; JAB 12/02/14 - curated GPR; JAB 01/13/14 - merged iMO1056 and Burk-equivalent GPRs
- H2O [cytosol] + ATP [cytosol] + methanesulfonate [extracellular space] → ADP [cytosol] + Phosphate [cytosol] + H+ [cytosol] + methanesulfonate [cytosol]. methanesulfonate transport via ABC system, encoded by (PA14_02330 and PA14_02340) or (PA14_34770 and PA14_34780 and PA14_34790) or (PA14_19520 and PA14_19510 and PA14_19500) or (PA14_19570 and PA14_19580). *ASB 12/08/14 - changed GPR parentheses; JAB 12/02/14 - curated GPR; JAB 01/13/14 - merged iMO1056 and Burk-equivalent GPRs
- H2O [cytosol] + ATP [cytosol] + MOPS [extracellular space] → ADP [cytosol] + Phosphate [cytosol] + H+ [cytosol] + MOPS [cytosol]. MOPS transport via ABC system, encoded by (PA14_02330 and PA14_02340) or (PA14_34770 and PA14_34780 and PA14_34790) or (PA14_19520 and PA14_19510 and PA14_19500) or (PA14_19570 and PA14_19580). *ASB 12/08/14 - changed GPR parentheses; JAB 12/02/14 - curated GPR; JAB 01/13/14 - merged iMO1056 and Burk-equivalent GPRs
- H2O [cytosol] + ATP [cytosol] + Sulfoacetate [extracellular space] → ADP [cytosol] + Phosphate [cytosol] + H+ [cytosol] + Sulfoacetate [cytosol]. sulfoacetate transport via ABC system, encoded by (PA14_02330 and PA14_02340) or (PA14_34770 and PA14_34780 and PA14_34790) or (PA14_19520 and PA14_19510 and PA14_19500) or (PA14_19570 and PA14_19580). *ASB 12/08/14 - changed GPR parentheses; JAB 12/02/14 - curated GPR; JAB 01/13/14 - merged iMO1056 and Burk-equivalent GPRs
- Phosphoenolpyruvate [cytosol] + D-Fructose [extracellular space] → Pyruvate [cytosol] + D-fructose-6-phosphate [cytosol]. D-Fructose transport via PEP:Pyr PTS, encoded by PA14_18275 and PA14_18260 and PA14_18250. JAB 1/7 addition - Pseudomonas/Burk specific
- Phosphoenolpyruvate [cytosol] + D-Fructose [extracellular space] ⇌ Pyruvate [cytosol] + D-fructose-1-phosphate [cytosol]. D-fructose transport via PEP:Pyr PTS, encoded by PA14_18275 and PA14_18250.
- Phosphoenolpyruvate [cytosol] + N-Acetyl-D-glucosamine [extracellular space] ⇌ Pyruvate [cytosol] + N-Acetyl-D-glucosamine 6-phosphate [cytosol]. N-Acetyl-D-glucosamine transport via PEPPyr PTS (EC 2.7.1.69), encoded by PA14_15780 and PA14_15790. *JAB 01/13/14 - added from Burk, No changes; added BCAL0780
- Phosphoenolpyruvate [cytosol] + TRHL [extracellular space] ⇌ Pyruvate [cytosol] + Trehalose 6-phosphate [cytosol]. trehalose transport via PEP:Pyr PTS (EC 2.7.1.69), encoded by PA14_15790.
- Pyruvate [extracellular space] + H+ [extracellular space] ⇌ Pyruvate [cytosol] + H+ [cytosol]. pyruvate reversible transport via proton symport, no gene assigned.
- H+ [cytosol] + Na+ [extracellular space] ⇌ H+ [extracellular space] + Na+ [cytosol]. sodium transport in/out via proton antiport (one H+), encoded by PA14_13620 or PA14_66380 or PA14_17010 or PA14_36960. *ASB 02/19/14 - Remove PA1058, and PA1059 from GPR. PA3887 codes for NhaP, while the other genes are either probable (PA5021 and PA3660) or hypothetical (PA1057, PA1058 and PA1059). PA5021, PA3660, PA1057 have good BLAST results in other organisms, while PA1058 and PA1059 do not. Thus, PA1058 and PA1059 were removed from the GPR. PA2135 was added to the GPR due to BLAST results JAB 01/13/14 - merged iMO1056 and Burk-equivalent GPRs
- Glycine [extracellular space] + H+ [extracellular space] ⇌ Glycine [cytosol] + H+ [cytosol]. glycine transport in/out via proton symport, encoded by PA14_12990 or PA14_69850 or PA14_70980. *JAB 01/13/14 - added from Burk, BCAL1094 similar to ecoli's cycA (D-serine/D-alanine/glycine transporter)
- Glycine [extracellular space] + Na+ [extracellular space] ⇌ Glycine [cytosol] + Na+ [cytosol]. probable AGCS sodium/alanine/glycine symporter, encoded by PA14_35460.
- H2O [cytosol] + ATP [cytosol] + Taurine [extracellular space] → ADP [cytosol] + Phosphate [cytosol] + H+ [cytosol] + Taurine [cytosol]. taurine transport via ABC system (EC 3.6.3.36), encoded by PA14_12920 and PA14_12940 and PA14_12960.
- H+ [extracellular space] + 4-Hydroxyphenylacetate [extracellular] ⇌ H+ [cytosol] + 4-Hydroxyphenylacetate [cytosol]. 4-Hydroxyphenylacetate permease, encoded by PA14_10600 or PA14_36080. *JAB 01/13/14 - added from Burk
- 2 H+ [extracellular space] + Tartrate [extracellular space] ⇌ 2 H+ [cytosol] + Tartrate [cytosol]. Tartrate permease, encoded by PA14_10600 or PA14_36080. *JAB 01/13/14 - added from Burk, best hits to ttuB (tartrate transporter) of Enterobacter cloacae EcWSU1
- H2O [cytosol] + ATP [cytosol] + Fe-enterochlin [extracellular space] → ADP [cytosol] + Phosphate [cytosol] + H+ [cytosol] + Fe-enterochlin [cytosol]. Ferroxamine transport via ABC system, encoded by PA14_10170 and PA14_10180 and PA14_10160 and PA14_10140 and PA14_10200.
- H2O [cytosol] + ATP [cytosol] + ala-L-asp-L [extracellular space] → ADP [cytosol] + Phosphate [cytosol] + H+ [cytosol] + ala-L-asp-L [cytosol]. Dipeptide transport via ABC system (ala-asp), encoded by PA14_58440 and PA14_58450 and PA14_58470 and PA14_58490. *JAB 01/13/14 - added from Burk, Toxic metal transported out
- H2O [cytosol] + ATP [cytosol] + Ala-Gln [extracellular space] → ADP [cytosol] + Phosphate [cytosol] + H+ [cytosol] + Ala-Gln [cytosol]. Dipeptide transport via ABC system (ala-gln), encoded by PA14_58440 and PA14_58450 and PA14_58470 and PA14_58490. *JAB 01/13/14 - added from Burk
- H2O [cytosol] + ATP [cytosol] + ala-L-glu-L [extracellular space] → ADP [cytosol] + Phosphate [cytosol] + H+ [cytosol] + ala-L-glu-L [cytosol]. Dipeptide transport via ABC system (ala-glu), encoded by PA14_58440 and PA14_58450 and PA14_58470 and PA14_58490. *JAB 01/13/14 - added from Burk
- H2O [cytosol] + ATP [cytosol] + L-alanylglycine [extracellular space] → ADP [cytosol] + Phosphate [cytosol] + H+ [cytosol] + L-alanylglycine [cytosol]. Dipeptide transport via ABC system (ala-gly), encoded by PA14_58440 and PA14_58450 and PA14_58470 and PA14_58490. *JAB 01/13/14 - added from Burk
- H2O [cytosol] + ATP [cytosol] + Ala-His [extracellular space] → ADP [cytosol] + Phosphate [cytosol] + H+ [cytosol] + Ala-His [cytosol]. Dipeptide transport via ABC system (ala-his), encoded by PA14_58440 and PA14_58450 and PA14_58470 and PA14_58490. *JAB 01/13/14 - added from Burk
- H2O [cytosol] + ATP [cytosol] + Ala-Leu [extracellular space] → ADP [cytosol] + Phosphate [cytosol] + H+ [cytosol] + Ala-Leu [cytosol]. Dipeptide transport via ABC system (ala-leu), encoded by PA14_58440 and PA14_58450 and PA14_58470 and PA14_58490. *JAB 01/13/14 - added from Burk
- H2O [cytosol] + ATP [cytosol] + ala-L-Thr-L [extracellular space] → ADP [cytosol] + Phosphate [cytosol] + H+ [cytosol] + ala-L-Thr-L [cytosol]. Dipeptide transport via ABC system (ala-thr), encoded by PA14_58440 and PA14_58450 and PA14_58470 and PA14_58490. *JAB 01/13/14 - added from Burk
- H2O [cytosol] + ATP [cytosol] + Cys-Gly [extracellular space] → ADP [cytosol] + Phosphate [cytosol] + H+ [cytosol] + Cys-Gly [cytosol]. Dipeptide transport via ABC system (cgly), encoded by PA14_58440 and PA14_58450 and PA14_58470 and PA14_58490. *JAB 01/13/14 - added from Burk
- H2O [cytosol] + ATP [cytosol] + gly-asn-L [extracellular space] → ADP [cytosol] + Phosphate [cytosol] + H+ [cytosol] + gly-asn-L [cytosol]. Dipeptide transport via ABC system (gly-asn), encoded by PA14_58440 and PA14_58450 and PA14_58470 and PA14_58490. *JAB 01/13/14 - added from Burk
- H2O [cytosol] + ATP [cytosol] + gly-asp-L [extracellular space] → ADP [cytosol] + Phosphate [cytosol] + H+ [cytosol] + gly-asp-L [cytosol]. Dipeptide transport via ABC system (gly-asp), encoded by PA14_58440 and PA14_58450 and PA14_58470 and PA14_58490. *JAB 01/13/14 - added from Burk
- H2O [cytosol] + ATP [cytosol] + Gly-Gln [extracellular space] → ADP [cytosol] + Phosphate [cytosol] + H+ [cytosol] + Gly-Gln [cytosol]. Dipeptide transport via ABC system (gly-gln), encoded by PA14_58440 and PA14_58450 and PA14_58470 and PA14_58490. *JAB 01/13/14 - added from Burk
- H2O [cytosol] + ATP [cytosol] + gly-glu-L [extracellular space] → ADP [cytosol] + Phosphate [cytosol] + H+ [cytosol] + gly-glu-L [cytosol]. Dipeptide transport via ABC system (gly-glu), encoded by PA14_58440 and PA14_58450 and PA14_58470 and PA14_58490. *JAB 01/13/14 - added from Burk
- H2O [cytosol] + ATP [cytosol] + Gly-Met [extracellular space] → ADP [cytosol] + Phosphate [cytosol] + H+ [cytosol] + Gly-Met [cytosol]. Dipeptide transport via ABC system (gly-met), encoded by PA14_58440 and PA14_58450 and PA14_58470 and PA14_58490. *JAB 01/13/14 - added from Burk
- H2O [cytosol] + ATP [cytosol] + gly-pro-L [extracellular space] → ADP [cytosol] + Phosphate [cytosol] + H+ [cytosol] + gly-pro-L [cytosol]. Dipeptide transport via ABC system (gly-pro-L), encoded by PA14_58440 and PA14_58450 and PA14_58470 and PA14_58490. *JAB 01/13/14 - added from Burk
- H2O [cytosol] + ATP [cytosol] + met-L-ala-L [extracellular space] → ADP [cytosol] + Phosphate [cytosol] + H+ [cytosol] + met-L-ala-L [cytosol]. Dipeptide transport via ABC system (met-ala), encoded by PA14_58440 and PA14_58450 and PA14_58470 and PA14_58490. *JAB 01/13/14 - added from Burk
- H2O [cytosol] + ATP [cytosol] + Gly-Cys [extracellular space] → ADP [cytosol] + Phosphate [cytosol] + Gly-Cys [cytosol]. Gly-Cys ABC transporters (EC 3.A.1.5.-), encoded by PA14_58440 and PA14_58450 and PA14_58470 and PA14_58490. *JAB 01/13/14 - added from Burk
- H2O [cytosol] + ATP [cytosol] + Gly-Leu [extracellular space] → ADP [cytosol] + Phosphate [cytosol] + Gly-Leu [cytosol]. Gly-Leu ABC transporters (EC 3.A.1.5.-), encoded by PA14_58440 and PA14_58450 and PA14_58470 and PA14_58490. *JAB 01/13/14 - added from Burk
- H2O [cytosol] + ATP [cytosol] + Gly-Phe [extracellular space] → ADP [cytosol] + Phosphate [cytosol] + Gly-Phe [cytosol]. Gly-Phe ABC transporters (EC 3.A.1.5.-), encoded by PA14_58440 and PA14_58450 and PA14_58470 and PA14_58490. *JAB 01/13/14 - added from Burk
- H2O [cytosol] + ATP [cytosol] + Gly-Tyr [extracellular space] → ADP [cytosol] + Phosphate [cytosol] + Gly-Tyr [cytosol]. Gly-Try ABC transporters (EC 3.A.1.5.-), encoded by PA14_58440 and PA14_58450 and PA14_58470 and PA14_58490. *JAB 01/13/14 - added from Burk
- H2O [cytosol] + ATP [cytosol] + trans-4-Hydroxy-L-proline [extracellular] ⇌ ADP [cytosol] + Phosphate [cytosol] + H+ [cytosol] + trans-4-Hydroxy-L-proline [cytosol]. trans-4-Hydroxy-L-proline-ABC transport, encoded by PA14_67270 and PA14_67280 and PA14_67300. *JAB 01/13/14 - added from Burk
- H2O [cytosol] + ATP [cytosol] + fe3 [extracellular space] ⇌ ADP [cytosol] + Phosphate [cytosol] + H+ [cytosol] + fe3 [cytosol]. Fe3+-ABC transport (EC 3.6.3.30), encoded by PA14_68890 and PA14_68900 and PA14_68920. Genes added from KEGG (used OR as logical structure by default)
- NH3 [extracellular space] ⇌ NH3 [cytosol]. ammonium transport via diffusion, encoded by PA14_69795 or PA14_24780. *JAB 01/13/14 - checked
- H2O [cytosol] + ATP [cytosol] + Phosphate [extracellular space] ⇌ ADP [cytosol] + 2 Phosphate [cytosol] + H+ [cytosol]. phosphate transport via ABC system (EC 3.6.3.27), encoded by PA14_70830 and PA14_70810 and PA14_70850 and PA14_70860.
- Prenol-45n teichoic acid-alanine substituted + Peptidoglycan polymer (n subunits) ⇌ Undecaprenylphosphate + glycerol teichoic acid (n=45), linked, D-ala substituted in the cytosol. Teichoic acid (D-alanine substituted) export (EC 3.6.3.40), encoded by PA14_71940 and PA14_71960. *JAB 01/13/14 - added from Burk, Changed (n-1) subunit to n subunit
- Prenol-45n teichoic acid-glucose substituted + Peptidoglycan polymer (n subunits) ⇌ Undecaprenylphosphate + glycerol teichoic acid (n=45), linked, glucose substituted in the cytosol. Teichoic acid (glucose substituted) export (EC 3.6.3.40), encoded by PA14_71940 and PA14_71960. *JAB 01/13/14 - added from Burk, Changed (n-1) subunit to n subunit
- Prenol-45n teichoic acid + Peptidoglycan polymer (n subunits) ⇌ Undecaprenylphosphate + glycerol teichoic acid (n=45), linked, unsubstituted in the cytosol. Teichoic acid (unsubstituted) export (EC 3.6.3.40), encoded by PA14_71940 and PA14_71960. *JAB 01/13/14 - added from Burk, Changed (n-1) subunit to n subunit
- H2O [cytosol] + ATP [cytosol] + D-Methionine [extracellular space] → ADP [cytosol] + Phosphate [cytosol] + H+ [cytosol] + D-Methionine [cytosol]. D-methionine transport via ABC system, encoded by (PA14_72640 and PA14_72630 and PA14_72620) or (PA14_34280 and PA14_34270 and PA14_34260). *JAB 01/13/14 - completed second transport operon
- H2O [cytosol] + ATP [cytosol] + L-Methionine [extracellular space] → ADP [cytosol] + Phosphate [cytosol] + L-Methionine [cytosol] + H+ [cytosol]. L-methionine transport via ABC system, encoded by (PA14_72640 and PA14_72630 and PA14_72620) or (PA14_34280 and PA14_34270 and PA14_34260). *JAB 01/13/14 - merged with Burk-equivalent GPR
- H+ [extracellular space] + 2-oxohexanedioic acid [extracellular space] ⇌ H+ [cytosol] + 2-oxohexanedioic acid [cytosol]. 2-oxohexanedioic acid transport in via proton symport, encoded by PA14_02810.
- H+ [extracellular space] + D-Galacturonate [extracellular space] → H+ [cytosol] + D-Galacturonate [cytosol]. galacturonate transport in via proton symport, encoded by PA14_02990. *JAB 01/13/14 - added from Burk, Changed to irrev... Transport in
- H+ [extracellular space] + Glucuronate [extracellular space] → H+ [cytosol] + Glucuronate [cytosol]. glucuronate transport in via proton symport, encoded by PA14_02990. *JAB 01/13/14 - added from Burk, Changed to irrev... Transport in
- H+ [extracellular space] + Cyanate [extracellular space] ⇌ H+ [cytosol] + Cyanate [cytosol]. Cyanate transport via proton symport, encoded by PA14_03550. no match in BM
- H+ [extracellular space] + L-Asparagine [extracellular space] ⇌ H+ [cytosol] + L-Asparagine [cytosol]. L-asparagine permease, encoded by PA14_04210. *JAB 01/13/14 - added from Burk, very low confidence CDD prediction for asparagine transporter (4e-10) on PGD
- PPi [cytosol] + H+ [cytosol] → PPi [extracellular space] + H+ [extracellular space]. phosphate ABC transporter permease protein, encoded by PA14_05870. *JAB 01/13/14 - added from Burk
- cis-Aconitate [extracellular space] ⇌ cis-Aconitate [cytosol]. cis-Aconitate porin opdH, encoded by PA14_54520. *JAB 02/07/14 - added from PGD for Biolog validation (cis-Aconitate)
- H+ [extracellular space] + cis,cis-Muconate [extracellular space] ⇌ H+ [cytosol] + cis,cis-Muconate [cytosol]. muconate transport in via proton symport, encoded by PA14_51150.
- 2 H+ [extracellular space] + Urea [extracellular space] ⇌ 2 H+ [cytosol] + Urea [cytosol]. urea reversible transport via proton symport (2 H+), encoded by PA14_45060.
- H+ [extracellular space] + Putrescine [extracellular space] → H+ [cytosol] + Putrescine [cytosol]. Putrescine transport in via proton symport, encoded by PA14_41010. *JAB 01/13/14 - added from Burk, Changed to irrev… transport IN
- H+ [extracellular space] + Spermidine [extracellular space] → H+ [cytosol] + Spermidine [cytosol]. Spermidine transport in via proton symport, encoded by PA14_41010. *JAB 01/13/14 - added from Burk
- H+ [extracellular space] + Acetoacetate [extracellular space] ⇌ H+ [cytosol] + Acetoacetate [cytosol]. acetoacetate transport via proton symport, encoded by PA14_38610. *JAB 01/13/14 - added from Burk
- H+ [extracellular space] + Butyrate [extracellular space] → H+ [cytosol] + Butyrate [cytosol]. butanoate transport in via proton symport, encoded by PA14_38610. *JAB 01/13/14 - added from Burk, Changed to irrev... Transport in
- (R)-3-Hydroxybutanoate [extracellular space] ⇌ (R)-3-Hydroxybutanoate [cytosol]. transport of (r)-3-hydroxybutanoate [extraorganism-cytosol](passive), encoded by PA14_38580. *JAB 01/13/14 - added from Burk
- H+ [extracellular space] + D-Galactonate [extracellular space] ⇌ H+ [cytosol] + D-Galactonate [cytosol]. D-galactonate transport via proton symport, reversible, encoded by PA14_36120. *JAB 01/13/14 - added from Burk
- H+ [extracellular space] + D-Mucic acid [extracellular space] → H+ [cytosol] + D-Mucic acid [cytosol]. galactarate transport in via proton symport, encoded by PA14_36120. *JAB 01/13/14 - added from Burk, Changed to irrev... Transport in
- H+ [extracellular space] + D-Glucarate [extracellular space] → H+ [cytosol] + D-Glucarate [cytosol]. glucarate transport in via proton symport, encoded by PA14_36120. *JAB 01/13/14 - added from Burk, Changed to irrev... Transport in
- 2-Dehydro-D-gluconate [extracellular] → 2-Dehydro-D-gluconate [cytosol]. 2-dehydro-D-gluconate transport (irreversible), encoded by PA14_35330. *JCT 02/17/14 I suggest this reaction is irreversible
- H+ [extracellular space] + GLCN [extracellular space] ⇌ H+ [cytosol] + GLCN [cytosol]. D-gluconate transport via proton symport, encoded by PA14_34630.
- L-Tyrosine [extracellular space] ⇌ L-Tyrosine [cytosol]. Tyrosine porin opdT, encoded by PA14_32270. PMID 21751344. *JAB 01/13/14 - added from Burk
- H+ [extracellular space] + L-Tyrosine [extracellular space] ⇌ H+ [cytosol] + L-Tyrosine [cytosol]. L-tyrosine transport in/out via proton symport, encoded by PA14_15700 or PA14_71710 or PA14_39750. *JAB 01/13/14 - originally used gamma-aminobutyric acid transporters (PA0866 or PA3000), switched to lower confidence tyrosine specific permeases
- Formate [extracellular space] + H+ [extracellular space] ⇌ Formate [cytosol] + H+ [cytosol]. Formate transporter, encoded by PA14_28170. *JAB 02/05/14 - added to improve Biolog predictions, also included in Burk (rJB00236) - found appropriate SEED identifier for same reaction, gene matches ppu nitrite/formate transporter PP_1156 (1e-107)
- H2O [cytosol] + ATP [cytosol] + Aerobactin [extracellular space] → ADP [cytosol] + Phosphate [cytosol] + H+ [cytosol] + Aerobactin [cytosol]. Aerobactin transport via ABC system, encoded by PA14_26400.
- H2O [cytosol] + ATP [cytosol] + Ferrichrome [extracellular space] → ADP [cytosol] + Phosphate [cytosol] + H+ [cytosol] + Ferrichrome [cytosol]. ferrichrome transport via ABC system, encoded by PA14_26400.
- L-Phenylalanine [extracellular space] + H+ [extracellular space] ⇌ L-Phenylalanine [cytosol] + H+ [cytosol]. L-phenylalanine transport in/out via proton symport, encoded by PA14_25270 or PA14_53050 or PA14_17740. *JAB 01/13/14 - merged with Burk-equivalent GPR
- H+ [extracellular space] + D-Glutamate [extracellular space] ⇌ H+ [cytosol] + D-Glutamate [cytosol]. D-glutamate transport in via proton symport, encoded by PA14_23160.
- H+ [extracellular space] + K+ [extracellular space] ⇌ H+ [cytosol] + K+ [cytosol]. potassium transport in/out via proton symport, encoded by PA14_22690 or PA14_40470. *JAB 12/07/14 - added PA14 gene dupe
- Propionate [extracellular space] + Na+ [extracellular space] ⇌ Propionate [cytosol] + Na+ [cytosol]. Sodium-propionate symporter, encoded by PA14_22350 or PA14_35920 or PA14_54150. *JAB 12/07/14 - added PA14 duplication for PA3234; putP (PA0783) mainly proline transport but propionate transport is also suggested, MctC of C. glutamicum matches acetate permease PA3234 (Jolkver et al), sodium symport reaction already formulated for Burk but not in SEED DB
- Acetylated Alginate [cytosol] ⇌ Acetylated Alginate [extracellular]. Alginate production outer membrane protein, encoded by PA14_18510.
- Glycerol [cytosol] ⇌ Glycerol [extracellular space]. glycerol transport in/out via diffusion reversible, encoded by PA14_17980. *JAB 01/13/14 - added Burk-equivalent gene (initially left with no gene association)
- H2O [cytosol] + ATP [cytosol] + Cd2+ [cytosol] → ADP [cytosol] + Phosphate [cytosol] + H+ [cytosol] + Cd2+ [extracellular space]. cadmium transport out via ABC system (EC 3.6.3.3, 3.6.3.46), encoded by PA14_16660. *JAB 01/13/14 - added from Burk, Toxic metal transported out
- H2O [cytosol] + ATP [cytosol] + L-Asparagine [extracellular space] → ADP [cytosol] + Phosphate [cytosol] + H+ [cytosol] + L-Asparagine [cytosol]. L-asparagine transport via ABC system, encoded by PA14_14100.
- H2O [cytosol] + ATP [cytosol] + 2 Citrate [extracellular space] + fe3 [extracellular space] → ADP [cytosol] + Phosphate [cytosol] + H+ [cytosol] + 2 Citrate [cytosol] + fe3 [cytosol]. iron (III) dicitrate transport via ABC system, encoded by PA14_13430.
- H+ [extracellular space] + Citrate [extracellular space] + Mg [extracellular space] ⇌ H+ [cytosol] + Citrate [cytosol] + Mg [cytosol]. citrate transport in via Mg complex, encoded by PA14_72170.
- H+ [extracellular space] + Citrate [extracellular space] ⇌ H+ [cytosol] + Citrate [cytosol]. citrate transport in/out via proton symport, encoded by PA14_72280. *JAB 01/13/14 - checked
- Mg [cytosol] ⇌ Mg [extracellular space]. magnesium transport into cell, encoded by PA14_63800 or PA14_45970 or PA14_52460. *JAB 01/13/14 - added Burk-equivalent genes
- H2O [cytosol] + ATP [cytosol] + Mg [extracellular space] → ADP [cytosol] + Phosphate [cytosol] + H+ [cytosol] + Mg [cytosol]. magnesium transport via ABC system irreversible (EC 3.6.3.2), encoded by PA14_63800. *JAB 01/13/14 - checked
- H+ [extracellular space] + Aminoethanol [extracellular space] → H+ [cytosol] + Aminoethanol [cytosol]. ethanolamine transport in/out via proton symport, encoded by PA14_11790. *JAB 01/13/14 - added from Burk
- H2O [cytosol] + ATP [cytosol] + Vitamin B12r [extracellular space] → ADP [cytosol] + Phosphate [cytosol] + H+ [cytosol] + Vitamin B12r [cytosol]. Cobalamin uptake in via ABC transport (EC 3.6.3.33), encoded by PA14_11530. *JAB 01/13/14 - added from Burk ,Removed BCAL2665
- H2O [cytosol] + ATP [cytosol] + L-Inositol [extracellular space] ⇌ ADP [cytosol] + Phosphate [cytosol] + H+ [cytosol] + L-Inositol [cytosol]. D-L-Inositol-ABC transport, encoded by PA14_09740. *JAB 01/13/14 - added from Burk, PA4187 is best hit to BSU iolT (1e-25)
- H+ [extracellular space] + chromate [cytosol] ⇌ H+ [cytosol] + chromate [extracellular space]. chromate transport out via proton antiport (EC 2.A.51.-.-), encoded by PA14_55740. *JAB 01/13/14 - added from Burk, Toxic metal transported out
- Mn2+ [extracellular space] + H+ [extracellular space] → Mn2+ [cytosol] + H+ [cytosol]. manganese transport in via proton symport, encoded by PA14_56340 or PA14_53800. *JAB 01/13/14 - added from Burk
- 5-Oxoproline [extracellular] ⇌ 5-Oxoproline [cytosol]. Pyroglutamate porin, encoded by PA14_58410. *JAB 01/13/14 - added from Burk
- H+ [extracellular space] + D-Lactate [extracellular space] ⇌ H+ [cytosol] + D-Lactate [cytosol]. D-Lactate permease, encoded by PA14_63080. *JAB 01/13/14 - added from Burk
- H+ [extracellular space] + Glycolate [extracellular space] ⇌ H+ [cytosol] + Glycolate [cytosol]. Glycolate permease, encoded by PA14_63080. *JAB 01/13/14 - added from Burk, High confidence match to eco b2975 glcA (glycolate permease)
- H+ [extracellular space] + L-Lactate [extracellular space] ⇌ H+ [cytosol] + L-Lactate [cytosol]. L-lactate transport in via proton symport, encoded by PA14_63080. *JAB 01/13/14 - checked
- H2O [cytosol] + ATP [cytosol] + Urea [extracellular space] → ADP [cytosol] + Phosphate [cytosol] + H+ [cytosol] + Urea [cytosol]. Urea transport via ABC system, encoded by PA14_64280 and PA14_64290 and PA14_64300 and PA14_64310. *JAB 01/13/14 - added from Burk
- H+ [extracellular space] + D-Alanine [extracellular space] → H+ [cytosol] + D-Alanine [cytosol]. D-alanine transport in via proton symport, encoded by PA14_67310 or PA14_54040. *JAB 02/05/14 - added to improve Biolog predictions, similar to ppu's cycA (D-serine/D-alanine/glycine transporter) - (1e-95, 1e-98)
- H+ [extracellular space] + Urocanate [extracellular space] ⇌ H+ [cytosol] + Urocanate [cytosol]. Urocanate transporter, encoded by PA14_67340. hutT variants from P. fluroescens can be urocanate-specific transporters
- H+ [extracellular space] + L-Proline [extracellular space] → H+ [cytosol] + L-Proline [cytosol]. L-proline transport in via proton symport, encoded by PA14_70920. *JAB 01/13/14 - added from Burk, Changed to irrev... Transport in.
- L-Aspartate [extracellular space] + 2 H+ [extracellular space] → L-Aspartate [cytosol] + 2 H+ [cytosol]. Aspartate transport via proton symport (2 H), encoded by PA14_72340. *JAB 01/13/14 - added from Burk, Changed to irrev like ecoli (ASPt2_2pp)
- H2O [cytosol] + ATP [cytosol] + N-Formyl-L-methionine [extracellular space] → ADP [cytosol] + Phosphate [cytosol] + H+ [cytosol] + N-Formyl-L-methionine [cytosol]. N-formyl-L-methionine transport via ABC system, encoded by PA14_72630.
- 2-Oxoglutarate [extracellular space] + H+ [extracellular space] ⇌ 2-Oxoglutarate [cytosol] + H+ [cytosol]. 2-oxoglutarate transport in/out via proton symport, encoded by PA14_72960. *JAB 01/13/14 - checked
- CO2 [extracellular space] ⇌ CO2 [cytosol]. CO2 transport out via diffusion, spontaneous (no gene). *ASB 12/08/14 - changed gene name;
- H2O [extracellular space] ⇌ H2O [cytosol]. H2O transport via diffusion, spontaneous (no gene). *ASB 12/08/14 - changed gene name;
- N2 [extracellular space] ⇌ N2 [cytosol]. nitrogen transport diffusion, spontaneous (no gene). *ASB 12/08/14 - changed gene name;
- O2 [extracellular space] ⇌ O2 [cytosol]. O2 transport in via diffusion, spontaneous (no gene). *ASB 12/08/14 - changed gene name;
- 5-Methylthioadenosine [cytosol] ⇌ 5-Methylthioadenosine [extracellular]. 5mta transport irreversible, extracellular, no gene assigned.
- Acetate [extracellular space] + H+ [extracellular space] ⇌ Acetate [cytosol] + H+ [cytosol]. acetate transport in/out via proton symport, encoded by PA14_22350 or PA14_35920. *JAB 12/07/14 - added genes for both PAO1 and PA14
- H+ [extracellular space] + beta-Alanine [extracellular space] ⇌ H+ [cytosol] + beta-Alanine [cytosol]. beta-Alanine transport in via proton symport, no gene assigned.
- H+ [extracellular space] + BDOH [extracellular space] ⇌ H+ [cytosol] + BDOH [cytosol]. Butanediol transport in/out via proton symport, no gene assigned.
- 5'-Deoxyadenosine [cytosol] ⇌ 5'-Deoxyadenosine [extracellular space]. deoxyadenosine transport, no gene assigned.
- Ethanol [extracellular space] ⇌ Ethanol [cytosol]. ethanol transport in/out via diffusion, no gene assigned.
- H+ [extracellular space] + Glutarate [extracellular space] ⇌ H+ [cytosol] + Glutarate [cytosol]. glutarate transport via h+ symport, no gene assigned.
- Glycolaldehyde [extracellular space] ⇌ Glycolaldehyde [cytosol]. Glycoaldehydye reversible transport, no gene assigned.
- 2-heptyl-3-hydroxy-4-quinolone [cytosol] ⇌ 2-heptyl-3-hydroxy-4-quinolone [extracellular]. PQS release, no gene assigned.
- cis-2-Decenoic acid [cytosol] → cis-2-Decenoic acid [extracellular]. cis-2-Decenoic acid(DSF) release, encoded by Unassigned. *JAB 01/18/15 - cis-2-decenoic acid is DSF (diffusible signal factor)
- H2O [cytosol] + ATP [cytosol] + Cu2+ [extracellular space] → ADP [cytosol] + Phosphate [cytosol] + Cu2+ [cytosol] + H+ [cytosol]. Copper transport via ABC system (EC 3.6.3.4), encoded by PA14_16660 or PA14_13170. *JAB 01/13/14 - added from Burk
- H2O [cytosol] + ATP [cytosol] + Cu2+ [cytosol] → ADP [cytosol] + Phosphate [cytosol] + Cu2+ [extracellular space] + H+ [cytosol]. Copper export via ATPase (EC 3.6.3, 3.6.3.4), encoded by PA14_16660 or PA14_13170. *JAB 01/13/14 - merged iMO1056 and Burk-equivalent GPRs
- Zn2+ [cytosol] + H+ [extracellular space] + K+ [extracellular space] ⇌ Zn2+ [extracellular space] + H+ [cytosol] + K+ [cytosol]. ZN2t4, encoded by PA14_47430. *JAB 01/13/14 - added from Burk
- Zn2+ [cytosol] + H+ [extracellular space] ⇌ Zn2+ [extracellular space] + H+ [cytosol]. zinc transport out via antiport, encoded by (PA14_31010 and PA14_31030 and PA14_31040) or (PA14_31990 and PA14_31970). *JAB 12/04/14 - added second cation efflux transporter from PA14
- H2O [cytosol] + ATP [cytosol] + Zn2+ [extracellular space] → ADP [cytosol] + Phosphate [cytosol] + Zn2+ [cytosol] + H+ [cytosol]. zinc transport in via ABC system (EC 3.6.3.5), encoded by PA14_72550 and PA14_72590 and PA14_72580.
- H2O [cytosol] + ATP [cytosol] + Zn2+ [cytosol] → ADP [cytosol] + Phosphate [cytosol] + Zn2+ [extracellular space] + H+ [cytosol]. zinc transport out via ABC system (EC 3.6.3.5, 7.2.2.j), encoded by PA14_72550 and PA14_72590 and PA14_72580.
- H2O [cytosol] + ATP [cytosol] + D-Ribose [extracellular space] → ADP [cytosol] + Phosphate [cytosol] + H+ [cytosol] + D-Ribose [cytosol]. D-ribose transport via ABC system (EC 3.6.3.17), encoded by PA14_39350 and PA14_39330 and PA14_39320. *JAB 01/13/14 - removed low specificity transporter operon
- H2O [cytosol] + ATP [cytosol] + D-Ribose [cytosol] → ADP [cytosol] + Phosphate [cytosol] + H+ [cytosol] + D-Ribose [extracellular space]. D-ribose transport out via ABC system (EC 3.A.1.2.-), encoded by PA14_39320 and PA14_39330 and PA14_39350. *JAB 01/13/14 - added from Burk, Changed to reversible… was causing ATP loop in conjunction with rxn 05160.
- H2O [cytosol] + ATP [cytosol] + L-Lysine [extracellular space] → ADP [cytosol] + Phosphate [cytosol] + L-Lysine [cytosol] + H+ [cytosol]. L-lysine transport via ABC system (EC 3.6.3.21), encoded by (PA14_26240 and PA14_26230 and PA14_26220 and PA14_26210) or (PA14_68070 and PA14_68080 and PA14_68090 and PA14_68060). *JAB 01/13/14 - replaced GPR with Burk conversion/curation
- L-Lysine [cytosol] + H+ [extracellular space] → L-Lysine [extracellular space] + H+ [cytosol]. L lysine transport out via proton antiport reversible, encoded by PA14_45240. *JAB 01/13/14 - added from Burk, Changed to irrev based on ecoli (LYSt3pp)
- L-Lysine [extracellular space] + H+ [extracellular space] ⇌ L-Lysine [cytosol] + H+ [cytosol]. L-lysine transport in/out via proton symport, encoded by PA14_61250. *JAB 01/13/14 - replaced GPR with Burk conversion/curation
- H+ [extracellular space] + Nitrite [cytosol] ⇌ H+ [cytosol] + Nitrite [extracellular space]. nitrite transport out via proton antiport, encoded by PA14_13750 or PA14_13770.
- H+ [extracellular space] + Nitrite [extracellular space] → H+ [cytosol] + Nitrite [cytosol]. nitrite transport in via proton symport, encoded by PA14_13770 or (PA14_13770 and PA14_13750). *JAB 01/13/14 - added from Burk, Changed to irrev... Transport in.
- H2O [cytosol] + ATP [cytosol] + Ni2+ [extracellular space] → ADP [cytosol] + Phosphate [cytosol] + H+ [cytosol] + Ni2+ [cytosol]. nickel transport via ABC system (EC 3.6.3.24), encoded by PA14_58420 and PA14_58440 and PA14_58450 and PA14_58470. *JAB 01/13/14 - replaced microcin transporter with nickel transporter
- Ni2+ [cytosol] ⇌ Ni2+ [extracellular space]. nickel transport in/out via permease (no H+), encoded by PA14_69570.